L-methionine biosynthesis I in an organism or community that the file does not name
Subsystem of output_orthofinder_from_UTI89 (PaulineGHG/aucomana), a genome-scale metabolic model of an organism or community that the file does not name. It holds 5 reactions and 7 genes.

1. homoserine O-succinyltransferase
   L-homoserine + succinyl-CoA => O-succinyl-L-homoserine + CoA  (cytosol)
   Genes: LF82_1317

2. cystathionine gamma-synthase
   O-succinyl-L-homoserine + L-cysteine <=> L-cystathionine + H+ + succinate  (cytosol)
   Genes: LF82_1318

3. beta-cystathionase
   L-cystathionine + H2O => L-homocysteine + pyruvate + ammonium  (cytosol)
   Genes: (LF82_449) or (LF82_1319)

4. 5-methyltetrahydropteroyltriglutamate-- homocysteine methyltransferase
   5-methyltetrahydropteroyl tri-L-glutamate + L-homocysteine => tetrahydropteroyl tri-L-glutamate + L-methionine  (cytosol)
   Genes: LF82_1320

5. regulator for metE and MetH
   L-homocysteine + a 5-methyltetrahydrofolate => L-methionine + a tetrahydrofolate  (cytosol)
   Genes: (LF82_1323) or (LF82_1330)

Genes: LF82_449, LF82_1319, LF82_1320, LF82_1323, LF82_1330, LF82_1317, LF82_1318